One subsystem of AGORA2 Streptococcus mutans 66 2A, a genome-scale metabolic model of Streptococcus mutans 66 2A, version 2.01: 61 reactions and 35 genes.

1. R07384
   CMP + 2 proton + Plasmenylethanolamine <=> 1-Alkenyl-2-acylglycerol + CDP-ethanolamine(1-)  (cytosol)
   Genes: WP_002270628.1 or SMU94_RS05675

2. CDP-glycerol polyglycerophosphate glycerophosphotransferase
   N-Acetyl-beta-D-mannosaminyl-1,4-N-acetyl-D- glucosaminyldiphosphoundecaprenol + 45 CDPglycerol <=> 45 CMP + 45 proton + Prenol-45n teichoic acid  (cytosol)

3. D-alanine-polyphosphoribitol ligase
   45 D-alanine + 45 ATP + Prenol-45n teichoic acid => 45 AMP + 45 Water + 45 Diphosphate + Prenol-45n teichoic acid-alanine substituted  (cytosol)
   Genes: SMU94_RS05025 and (dltC [WP_002262584.1] or SMU94_RS05030) and SMU94_RS05020 and SMU94_RS05035

4. Teichoic acid D-alanine substituted export
   Peptidoglycan polymer (n-1 subunits) + Prenol-45n teichoic acid-alanine substituted <=> glycerol teichoic acid (n=45), linked, D-ala substituted + Undecaprenyl phosphate  (cytosol)

5. UDP-N-acetylglucosamine:undecaprenylphosphate N-acetylglucosamine -1-phosphate transferase, EC 2.7.8.33
   UDP-N-acetyl-alpha-D-glucosamine(2-) + Undecaprenyl phosphate => UMP + Undecaprenyl diphospho N-acetyl-glucosamine  (cytosol)
   Genes: SMU94_RS04380

6. Minor teichoic acid synthesis (n=30)
   Water + 30 UDP-N-acetyl-D-galactosamine(2-) + 30 UDPglucose <=> minor teichoic acid (acetylgalactosamine glucose phosphate, n=30) + 30 UDP + 30 UMP  (cytosol)

7. phospho-N-acetylmuramoyl-pentapeptide-transferase (gamma-glutamate), EC 2.7.8.13
   UDP-N-acetylmuramoyl-L-alanyl-gamma-D-glutamyl-L-lysyl-D-alanyl-D-alanine + Undecaprenyl phosphate => Undecaprenyl-diphospho-N-acetylmuramoyl-L-alanyl-gamma-D-glutamyl-L-lysyl-D-alanyl-D-alanine + UMP  (cytosol)
   Genes: WP_002270628.1 or SMU94_RS05675

8. UDP-N-acetylglucosamine-N-acetylmuramyl-(pentapeptide)pyrophosphoryl-undecaprenol N-acetylglucosamine transferase, EC 2.4.1.227
   Undecaprenyl-diphospho-N-acetylmuramoyl-L-alanyl-gamma-D-glutamyl-L-lysyl-D-alanyl-D-alanine + UDP-N-acetyl-alpha-D-glucosamine(2-) => proton + Undecaprenyl-diphospho-N-acetylmuramoyl-(N-acetylglucosamine)-L-alanyl-gamma-D-glutamyl-L-lysyl-D-alanyl-D-alanine + UDP  (cytosol)
   Genes: WP_002304719.1 or SMU94_RS02580

9. glutamine synthetase (uaaGgla), EC 6.3.1.2
   ATP + Ammonium + Undecaprenyl-diphospho-N-acetylmuramoyl-(N-acetylglucosamine)-L-alanyl-gamma-D-glutamyl-L-lysyl-D-alanyl-D-alanine => ADP + proton + hydrogenphosphate + Undecaprenyl-diphospho-N-acetylmuramoyl-(N-acetylglucosamine)-L-alanyl-D-isoglutaminyl-L-lysyl-D-alanyl-D-alanine  (cytosol)
   Genes: SMU94_RS02195

10. phospho-N-acetylmuramoyl-pentapeptide-transferase (meso-2,6-diaminopimelate), EC 2.7.8.13
   Undecaprenyl phosphate + UDP-N-acetylmuramoyl-L-alanyl-D-glutamyl-meso-2,6-diaminopimeloyl-D-alanyl-D-alanine => Undecaprenyl-diphospho-N-acetylmuramoyl-L-alanyl-D-glutamyl-meso-2,6-diaminopimeloyl-D-alanyl-D-alanine + UMP  (cytosol)
   Genes: WP_002270628.1 or SMU94_RS05675

11. UDP-N-acetylglucosamine-N-acetylmuramyl-(pentapeptide)pyrophosphoryl-undecaprenol N-acetylglucosamine transferase, EC 2.4.1.227
   UDP-N-acetyl-alpha-D-glucosamine(2-) + Undecaprenyl-diphospho-N-acetylmuramoyl-L-alanyl-D-glutamyl-meso-2,6-diaminopimeloyl-D-alanyl-D-alanine => proton + Undecaprenyl-diphospho-N-acetylmuramoyl-(N-acetylglucosamine)-L-ala-D-glu-meso-2,6-diaminopimeloyl-D-ala-D-ala + UDP  (cytosol)
   Genes: SMU94_RS02580 or WP_002304719.1

12. glutamine synthetase (uaagmda), EC 6.3.1.2
   ATP + Ammonium + Undecaprenyl-diphospho-N-acetylmuramoyl-(N-acetylglucosamine)-L-ala-D-glu-meso-2,6-diaminopimeloyl-D-ala-D-ala => ADP + proton + hydrogenphosphate + Undecaprenyl-diphospho-N-acetylmuramoyl-(N-acetylglucosamine)-L-alanyl-D-glutaminyl-meso-2,6-diaminopimeloyl-D-alanyl-D-alanine  (cytosol)
   Genes: SMU94_RS02195

13. Peptidoglycan subunit synthesis
   Peptidoglycan polymer (n-1 subunits) + proton + Undecaprenyl-diphospho-N-acetylmuramoyl-(N-acetylglucosamine)-L-ala-D-glu-meso-2,6-diaminopimeloyl-D-ala-D-ala => Peptidoglycan polymer (n subunits) + Carbon dioxide + Undecaprenyl diphosphate  (cytosol)
   Genes: SMU94_RS08340 or SMU94_RS01345 or SMU94_RS01830

14. undecaprenyl-diphosphatase, EC 3.6.1.27
   Water + Undecaprenyl diphosphate => proton + hydrogenphosphate + Undecaprenyl phosphate  (cytosol)
   Genes: SMU94_RS04370 or WP_002262750.1

15. Teichoic acid glucose substituted export
   Peptidoglycan polymer (n-1 subunits) + Prenol-45n teichoic acid-glucose substituted <=> glycerol teichoic acid (n=45), linked, glucose substituted + Undecaprenyl phosphate  (cytosol)

16. Teichoic acid unsubstituted export
   Peptidoglycan polymer (n-1 subunits) + Prenol-45n teichoic acid <=> glycerol teichoic acid (n=45), linked, unsubstituted + Undecaprenyl phosphate  (cytosol)

17. Polyglycerol-phosphate alpha-glucosyltransferase
   Prenol-45n teichoic acid + 45 UDPglucose <=> 45 proton + Prenol-45n teichoic acid-glucose substituted + 45 UDP  (cytosol)

18. Ethanolamine ammonia-lyase, EC 4.3.1.7
   Ethanolamine => Acetaldehyde + Ammonium  (cytosol)
   Genes: SMU94_RS08260 or WP_002275822.1

19. glucosamine-1-phosphate N-acetyltransferase, EC 2.3.1.157
   Acetyl-CoA + D-Glucosamine 1-phosphate => N-Acetyl-D-glucosamine 1-phosphate + Coenzyme A + proton  (cytosol)
   Genes: 857111.3.1704_5_4.peg

20. glutamine synthetase (uaaAgld), EC 6.3.1.2
   ATP + Ammonium + Undecaprenyl-diphospho-N-acetylmuramoyl-(N-acetylglucosamine)-L-alanyl-D-glutamyl-L-lysyl-D-alanyl-D-alanine => ADP + proton + hydrogenphosphate + Undecaprenyl-diphospho-N-acetylmuramoyl-(N-acetylglucosamine)-L-alanyl-D-glutaminyl-L-lysyl-D-alanyl-D-alanine  (cytosol)
   Genes: SMU94_RS02195

21. Hexadecanoyl(palmitoyl)-glycerol-3-phosphate O-acyltransferase
   Glycerol 3-phosphate + fa6coa,Iso-C16:0 CoA Isohexadecanoyl-CoA <=> 1-hexadecanoyl-sn-glycerol 3-phosphate + Coenzyme A  (cytosol)
   Genes: WP_002285475.1 or (SMU94_RS02720 and SMU94_RS03395)

22. isoheptadecanoyl-UDP-glucosyltransferase (monoglucosyl)
   1,2-Diisoheptadecanoyl-sn-glycerol + UDPglucose <=> proton + Monoglucosyl-1,2 diisoheptadecanoylglycerol + UDP  (cytosol)

23. isoheptadecanoyl-UDP-glucosyltransferase (diglucosyl)
   Monoglucosyl-1,2 diisoheptadecanoylglycerol + UDPglucose <=> Diglucosyl-1,2 diisoheptadecanoylglycerol + proton + UDP  (cytosol)

24. isoheptadecanoyl-lipoteichoic acid synthesis (n=24), linked, unsubstituted, EC 2.7.8.12
   24 CDPglycerol + Diglucosyl-1,2 diisoheptadecanoylglycerol <=> 24 CMP + 24 proton + Isoheptadecanoyllipoteichoic acid (n=24), linked, unsubstituted  (cytosol)

25. Isoheptadecanoyl-lipoteichoic acid synthesis n=24 linked glucose substituted
   Isoheptadecanoyllipoteichoic acid (n=24), linked, unsubstituted + 24 UDPglucose <=> 24 proton + Isoheptadecanoyllipoteichoic acid (n=24), linked, glucose substituted + 24 UDP  (cytosol)

26. Isoheptadecanoyl-lipoteichoic acid synthesis n=24 unlinked D-alanine substituted
   24 D-alanine + 24 ATP + Isoheptadecanoyllipoteichoic acid (n=24), linked, unsubstituted => 24 AMP + 24 Water + Isoheptadecanoyllipoteichoic acid (n=24), linked, D-alanine substituted + 24 Diphosphate  (cytosol)
   Genes: SMU94_RS05035

27. isoheptadecanoyl-lipoteichoic acid synthesis (n=24), linked, N-acetylglucosamine substituted, EC 2.7.8.-
   Isoheptadecanoyllipoteichoic acid (n=24), linked, unsubstituted + 24 UDP-N-acetyl-alpha-D-glucosamine(2-) <=> 24 proton + Isoheptadecanoyllipoteichoic acid (n=24), linked, N-acetyl-D-glucosamine + 24 UDP  (cytosol)
   Genes: SMU94_RS04380

28. phosphoglucosamine mutase, EC 5.4.2.10
   D-Glucosamine 1-phosphate <=> D-Glucosamine 6-phosphate  (cytosol)
   Genes: 857111.3.246_3.peg

29. Stearoyl-glycerol-3-phosphate O-acyltransferase
   Glycerol 3-phosphate + Stearoyl-CoA (n-C18:0CoA) => 1-octadecanoyl-sn-glycerol 3-phosphate + Coenzyme A  (cytosol)
   Genes: WP_002285475.1 or (SMU94_RS02720 and SMU94_RS03395)

30. Stearoyl-UDP-glucosyltransferase monoglucosyl
   1,2-Diacyl-sn-glycerol (dioctadecanoyl, n-C18:0) + UDPglucose => proton + Monoglucosyl-1,2 distearoylglycerol + UDP  (cytosol)

31. Stearoyl-UDP-glucosyltransferase diglucosyl
   Monoglucosyl-1,2 distearoylglycerol + UDPglucose => Diglucosyl-1,2 distearoylglycerol + proton + UDP  (cytosol)

32. stearoyl-lipoteichoic acid synthesis (n=24), linked, unsubstituted, EC 2.7.8.12
   24 CDPglycerol + Diglucosyl-1,2 distearoylglycerol <=> 24 CMP + 24 proton + Stearoyllipoteichoic acid (n=24), linked, unsubstituted  (cytosol)

33. Stearoyl-lipoteichoic acsd synthesis n=24 linked glucose substituted
   Stearoyllipoteichoic acid (n=24), linked, unsubstituted + 24 UDPglucose <=> 24 proton + Stearoyllipoteichoic acid (n=24), linked, glucose substituted + 24 UDP  (cytosol)

34. Stearoyl-lipoteichoic acid synthesis n=24 unlinked D-alanine substituted
   24 D-alanine + 24 ATP + Stearoyllipoteichoic acid (n=24), linked, unsubstituted => 24 AMP + 24 Water + 24 Diphosphate + Stearoyllipoteichoic acid (n=24), linked, D-alanine substituted  (cytosol)
   Genes: SMU94_RS05035

35. stearoyl-lipoteichoic acid synthesis (n=24), linked, N-acetylglucosamine substituted, EC 2.7.8.-
   Stearoyllipoteichoic acid (n=24), linked, unsubstituted + 24 UDP-N-acetyl-alpha-D-glucosamine(2-) <=> 24 proton + Stearoyllipoteichoic acid (n=24), linked, N-acetyl-D-glucosamine + 24 UDP  (cytosol)
   Genes: SMU94_RS04380

36. Tetradecanoyl-CoA(myristoyl)-glycerol-3-phosphate O-acyltransferase
   Glycerol 3-phosphate + Tetradecanoyl-CoA (n-C14:0CoA) <=> 1-tetradecanoyl-sn-glycerol 3-phosphate + Coenzyme A  (cytosol)
   Genes: WP_002285475.1 or (SMU94_RS03395 and SMU94_RS02720)

37. DTDP-4-Dehydrorhamnose 3, 5-Epimerase, EC 5.1.3.13
   dTDP-4-dehydro-6-deoxy-alpha-D-glucose(2-) => dTDP-4-dehydro-6-deoxy-L-mannose(2-)  (cytosol)
   Genes: WP_002267185.1 or SMU94_RS07930

38. anteisoheptadecanoyl-lipoteichoic acid synthesis (n=24), linked, unsubstituted, EC 2.7.8.12
   24 CDPglycerol + Diglucosyl-1,2 dianteisoheptadecanoylglycerol <=> Anteisoheptadecanoyllipoteichoic acid (n=24), linked, unsubstituted + 24 CMP + 24 proton  (cytosol)

39. Anteisoheptadecanoyl-lipoteichoic acid synthesis n=24 linked glucose substituted
   Anteisoheptadecanoyllipoteichoic acid (n=24), linked, unsubstituted + 24 UDPglucose <=> Anteisoheptadecanoyllipoteichoic acid (n=24), linked, glucose substituted + 24 proton + 24 UDP  (cytosol)

40. Anteisoheptadecanoyl-lipoteichoic acid synthesis n=24 unlinked D-alanine substituted
   Anteisoheptadecanoyllipoteichoic acid (n=24), linked, unsubstituted + 24 D-alanine + 24 ATP => Anteisoheptadecanoyllipoteichoic acid (n=24), linked, D-alanine substituted + 24 AMP + 24 Water + 24 Diphosphate  (cytosol)
   Genes: SMU94_RS05035

41. anteisoheptadecanoyl-lipoteichoic acid synthesis (n=24), linked, N-acetylglucosamine substituted, EC 2.7.8.-
   Anteisoheptadecanoyllipoteichoic acid (n=24), linked, unsubstituted + 24 UDP-N-acetyl-alpha-D-glucosamine(2-) <=> Anteisoheptadecanoyllipoteichoic acid (n=24), linked, N-acetyl-D-glucosamine + 24 proton + 24 UDP  (cytosol)
   Genes: SMU94_RS04380

42. Myristoyl-lipoteichoic acid synthesis n=24 unlinked D-alanine substituted
   24 D-alanine + 24 ATP + Myristoyllipoteichoic acid (n=24), linked, unsubstituted => 24 AMP + 24 Water + Myristoyllipoteichoic acid (n=24), linked, D-alanine substituted + 24 Diphosphate  (cytosol)
   Genes: SMU94_RS05035

43. Palmitoyl-lipoteichoic acid synthesis n=24 unlinked D-alanine substituted
   24 D-alanine + 24 ATP + Palmitoyllipoteichoic acid (n=24), linked, unsubstituted => 24 AMP + 24 Water + Palmitoyllipoteichoic acid (n=24), linked, D-alanine substituted + 24 Diphosphate  (cytosol)
   Genes: SMU94_RS05035

44. Anteisopentadecanoyl-lipoteichoic acid synthesis n=24 unlinked D-alanine substituted
   Anteisopentadecanoyllipoteichoic acid (n=24), linked, unsubstituted + 24 D-alanine + 24 ATP => Anteisopentadecanoyllipoteichoic acid (n=24), linked, D-alanine substituted + 24 AMP + 24 Water + 24 Diphosphate  (cytosol)
   Genes: SMU94_RS05035

45. Isotetradecanoyl-lipoteichoic acid synthesis n=24 unlinked D-alanine substituted
   24 D-alanine + 24 ATP + Isotetradecanoyllipoteichoic acid (n=24), linked, unsubstituted => 24 AMP + 24 Water + Isotetradecanoyllipoteichoic acid (n=24), linked, D-alanine substituted + 24 Diphosphate  (cytosol)
   Genes: SMU94_RS05035

46. Isopentadecanoyl-lipoteichoic acid synthesis n=24 unlinked D-alanine substituted
   24 D-alanine + 24 ATP + Isopentadecanoyllipoteichoic acid (n=24), linked, unsubstituted => 24 AMP + 24 Water + Isopentadecanoyllipoteichoic acid (n=24), linked, D-alanine substituted + 24 Diphosphate  (cytosol)
   Genes: SMU94_RS05035

47. Isohexadecanoyl-lipoteichoic acid synthesis n=24 unlinked D-alanine substituted
   24 D-alanine + 24 ATP + Isohexadecanoyllipoteichoic acid (n=24), linked, unsubstituted => 24 AMP + 24 Water + Isohexadecanoyllipoteichoic acid (n=24), linked, D-alanine substituted + 24 Diphosphate  (cytosol)
   Genes: SMU94_RS05035

48. myristoyl-lipoteichoic acid synthesis (n=24), linked, N-acetylglucosamine substituted, EC 2.7.8.-
   Myristoyllipoteichoic acid (n=24), linked, unsubstituted + 24 UDP-N-acetyl-alpha-D-glucosamine(2-) <=> 24 proton + Myristoyllipoteichoic acid (n=24), linked, N-acetyl-D-glucosamine + 24 UDP  (cytosol)
   Genes: SMU94_RS04380

49. palmitoyl-lipoteichoic acid synthesis (n=24), linked, N-acetylglucosamine substituted, EC 2.7.8.-
   Palmitoyllipoteichoic acid (n=24), linked, unsubstituted + 24 UDP-N-acetyl-alpha-D-glucosamine(2-) <=> 24 proton + Palmitoyllipoteichoic acid (n=24), linked, N-acetyl-D-glucosamine + 24 UDP  (cytosol)
   Genes: SMU94_RS04380

50. anteisopentadecanoyl-lipoteichoic acid synthesis (n=24), linked, N-acetylglucosamine substituted, EC 2.7.8.-
   Anteisopentadecanoyllipoteichoic acid (n=24), linked, unsubstituted + 24 UDP-N-acetyl-alpha-D-glucosamine(2-) <=> Anteisopentadecanoyllipoteichoic acid (n=24), linked, N-acetyl-D-glucosamine + 24 proton + 24 UDP  (cytosol)
   Genes: SMU94_RS04380

51. isotetradecanoyl-lipoteichoic acid synthesis (n=24), linked, N-acetylglucosamine substituted, EC 2.7.8.-
   Isotetradecanoyllipoteichoic acid (n=24), linked, unsubstituted + 24 UDP-N-acetyl-alpha-D-glucosamine(2-) <=> 24 proton + Isotetradecanoyllipoteichoic acid (n=24), linked, N-acetyl-D-glucosamine + 24 UDP  (cytosol)
   Genes: SMU94_RS04380

52. isopentadecanoyl-lipoteichoic acid synthesis (n=24), linked, N-acetylglucosamine substituted, EC 2.7.8.-
   Isopentadecanoyllipoteichoic acid (n=24), linked, unsubstituted + 24 UDP-N-acetyl-alpha-D-glucosamine(2-) <=> 24 proton + Isopentadecanoyllipoteichoic acid (n=24), linked, N-acetyl-D-glucosamine + 24 UDP  (cytosol)
   Genes: SMU94_RS04380

53. isohexadecanoyl-lipoteichoic acid synthesis (n=24), linked, N-acetylglucosamine substituted, EC 2.7.8.-
   Isohexadecanoyllipoteichoic acid (n=24), linked, unsubstituted + 24 UDP-N-acetyl-alpha-D-glucosamine(2-) <=> 24 proton + Isohexadecanoyllipoteichoic acid (n=24), linked, N-acetyl-D-glucosamine + 24 UDP  (cytosol)
   Genes: SMU94_RS04380

54. UDP-N-acetylenolpyruvoylglucosamine reductase, EC 1.1.1.158
   proton + Nicotinamide adenine dinucleotide phosphate - reduced + UDP-N-acetyl-3-O-(1-carboxyvinyl)-D-glucosamine => Nicotinamide adenine dinucleotide phosphate + UDP-N-acetylmuramate  (cytosol)
   Genes: murB [WP_002262836.1] or SMU94_RS08990

55. UDP-N-acetylmuramoyl-L-alanine synthetase, EC 6.3.2.8
   L-alanine + ATP + UDP-N-acetylmuramate => ADP + proton + hydrogenphosphate + UDP-N-acetylmuramoyl-L-alanine  (cytosol)
   Genes: SMU94_RS04840

56. UDP-N-acetylmuramoyl-L-alanyl-D-glutamate synthetase, EC 6.3.2.9
   ATP + D-Glutamate + UDP-N-acetylmuramoyl-L-alanine => ADP + proton + hydrogenphosphate + UDP-N-acetylmuramoyl-L-alanyl-D-glutamate  (cytosol)
   Genes: SMU94_RS02575 or WP_002304720.1

57. UDP-N-acetylmuramoyl-L-alanyl-D-glutamate:L-lysine ligase
   ATP + L-lysine + UDP-N-acetylmuramoyl-L-alanyl-D-glutamate <=> ADP + proton + hydrogenphosphate + UDP-N-acetylmuramoyl-L-alanyl-alpha-D-glutamyl-L-lysine  (cytosol)
   Genes: WP_019312483.1 or SMU94_RS01985

58. UDP-N-acetylmuramoyl-L-alanyl-D-glutamyl-meso-2,6-diaminopimelate synthetase, EC 6.3.2.13
   meso-2,6-Diaminoheptanedioate + ATP + UDP-N-acetylmuramoyl-L-alanyl-D-glutamate => ADP + proton + hydrogenphosphate + UDP-N-acetylmuramoyl-L-alanyl-D-gamma-glutamyl-meso-2,6-diaminopimelate  (cytosol)

59. UDP-N-acetylmuramoyl-L-alanyl-D-glutamyl-meso-2,6-diaminopimeloyl-D-alanyl-D-alanine synthetase, EC 6.3.2.15
   D-Alanyl-D-alanine + ATP + UDP-N-acetylmuramoyl-L-alanyl-D-gamma-glutamyl-meso-2,6-diaminopimelate => ADP + proton + hydrogenphosphate + UDP-N-acetylmuramoyl-L-alanyl-D-glutamyl-meso-2,6-diaminopimeloyl-D-alanyl-D-alanine  (cytosol)
   Genes: SMU94_RS05555

60. Undecaprenyl diphosphate synthase, EC 2.5.1.31
   Farnesyl diphosphate + 8 Isopentenyl diphosphate => 8 Diphosphate + Undecaprenyl diphosphate  (cytosol)
   Genes: SMU94_RS04510

61. URFGTT, EC 2.1.1.-
   2-Octaprenyl-6-methoxy-1,4-benzoquinone + S-Adenosyl-L-methionine => 2-Octaprenyl-3-methyl-6-methoxy-1,4-benzoquinone + S-Adenosyl-L-homocysteine + proton  (cytosol)
   Genes: 857111.3.1197_13.peg

Genes: SMU94_RS04380, SMU94_RS05025, dltC, SMU94_RS05030, SMU94_RS05020, SMU94_RS05035, WP_019312483.1, SMU94_RS01985, WP_002270628.1, SMU94_RS05675, SMU94_RS08260, WP_002275822.1, 857111.3.1704_5_4.peg, SMU94_RS02195, WP_002285475.1, SMU94_RS02720, SMU94_RS03395, SMU94_RS08340, SMU94_RS01345, SMU94_RS01830, 857111.3.246_3.peg, WP_002267185.1, SMU94_RS07930, WP_002304719.1, SMU94_RS02580, SMU94_RS02575, WP_002304720.1, SMU94_RS04840, murB, SMU94_RS08990, SMU94_RS04370, WP_002262750.1, SMU94_RS04510, SMU94_RS05555, 857111.3.1197_13.peg

Subsystem: Cell wall biosynthesis